C_acetobutylicum (DriesClose/Validation-PaRMMoSaHN): guanosine nucleotides degradation II
Organism: an organism or community that the file does not name
16 reactions and 2 genes.

reaction | equation | compartment | EC | gene rule | PMID
Adenosine 5'-monophosphate phosphohydrolase | H2O + AMP → Phosphate + Adenosine | cytosol | 3.1.3.5 | BCPNCO_02325 | -
Cytidine-5'-monophosphate phosphohydrolase | H2O + CMP → Phosphate + Cytidine | cytosol | 3.1.3.5 | BCPNCO_02325 | -
Uridine 5'-monophosphate phosphohydrolase | H2O + UMP → Phosphate + Uridine | cytosol | 3.1.3.5 | BCPNCO_02325 | -
Inosine 5'-monophosphate phosphohydrolase | H2O + IMP → Phosphate + Inosine | cytosol | 3.1.3.5 | BCPNCO_02325 | -
Guanosine 5'-monophosphate phosphohydrolase | H2O + GMP → Phosphate + Guanosine | cytosol | 3.1.3.5 | BCPNCO_02325 | -
Thymidylate 5'-phosphohydrolase | H2O + dTMP → Phosphate + Thymidine | cytosol | 3.1.3.5 | BCPNCO_02325 | -
2'-Deoxycytidine 5'-monophosphate phosphohydrolase | H2O + dCMP → Phosphate + Deoxycytidine | cytosol | 3.1.3.5 | BCPNCO_02325 | -
Guanine aminohydrolase | H2O + H+ + Guanine → NH3 + XAN | cytosol | 3.5.4.3 | BCPNCO_01580 | -
2'-Deoxyguanosine 5'-monophosphate phosphohydrolase | H2O + dGMP → Phosphate + Deoxyguanosine | cytosol | 3.1.3.5 | BCPNCO_02325 | -
2'-Deoxyadenosine 5'-monophosphate phosphohydrolase | H2O + dAMP → Phosphate + Deoxyadenosine | cytosol | 3.1.3.5 | BCPNCO_02325 | -
2'-Deoxyuridine 5'-monophosphate phosphohydrolase | H2O + dUMP → Phosphate + Deoxyuridine | cytosol | 3.1.3.5 | BCPNCO_02325 | -
Nicotinamide ribonucleotide phosphohydrolase | H2O + Nicotinamide ribonucleotide → Phosphate + N-Ribosylnicotinamide | cytosol | 3.1.3.5 | BCPNCO_02325 | -
Xanthosine 5'-phosphate phosphohydrolase | H2O + XMP → Phosphate + Xanthosine | cytosol | 3.1.3.5 | BCPNCO_02325 | -
Nicotinate D-ribonucleotide phosphohydrolase | H2O + Nicotinate ribonucleotide → Phosphate + Nicotinate D-ribonucleoside | cytosol | 3.1.3.5 | BCPNCO_02325 | -
5'-ribonucleotide phosphohydrolase | H2O + 5'-Ribonucleotide → Phosphate + H+ + Ribonucleoside | cytosol | 3.1.3.5 | BCPNCO_02325 | -
5'-nucleotidase (dIMP) | H2O + dIMP → Phosphate + Deoxyinosine | cytosol | 3.1.3.5 | BCPNCO_02325 | -